Methylglyoxal Metabolism in an organism or community that the file does not name
Subsystem of Bacteroides_carvme_gapfilled_arul (Aruldoss-Immanuel/Community_model), a genome-scale metabolic model of an organism or community that the file does not name. It holds 3 reactions and 5 genes.
The model file names no subsystems; reactions are grouped by the subsystem or pathway that their identifiers have in BiGG, VMH, KEGG or MetaCyc, so a group may be only a fragment of its pathway.

1. Lacaldehyde reductase (R-propane-1,2-diol forming) (LCARR), EC 1.1.1.77
   H+ + D-Lactaldehyde + Nicotinamide adenine dinucleotide - reduced <=> (R)-Propane-1,2-diol + Nicotinamide adenine dinucleotide  (cytosol)
   Genes: QMW86137_1
   Rhea 23872, 23873; KEGG R03080; MetaNetX MNXR95713

2. Methylglyoxal synthase (MGSA), EC 4.2.3.3
   Dihydroxyacetone phosphate => Methylglyoxal + Phosphate  (cytosol)
   Genes: QMW87897_1 or QMW88111_1 (can also be spontaneous)
   Rhea 17937, 17938; KEGG R01016; MetaNetX MNXR101551

3. Aldose reductase (methylglyoxal) (ALR2), EC 1.1.1.-
   H+ + Methylglyoxal + Nicotinamide adenine dinucleotide phosphate - reduced => Acetol cytosol + Nicotinamide adenine dinucleotide phosphate  (cytosol)
   Genes: QMW85118_1 or QMW87988_1
   Rhea 27986, 27987; KEGG R02528; MetaNetX MNXR95788